modelKMX_galactosidase (edkerk/pcSecYeastSpecies): Transport (part 70 of 103)
Organism: an organism or community that the file does not name
21473 reactions and 269 genes.
The model file names no subsystems; reactions are grouped by the subsystem or pathway that their identifiers have in BiGG, VMH, KEGG or MetaCyc, so a group may be only a fragment of its pathway.

reaction | equation | compartment | EC | gene rule | PMID
r_0866_fwd_complex_formation | KLMA_80037_folding [endoplasmic reticulum membrane] → r 0866 fwd complex [cytoplasm] | several | - | - | -
r_0866_rvs_complex_formation | KLMA_80037_folding [endoplasmic reticulum membrane] → r 0866 rvs complex [cytoplasm] | several | - | - | -
KLMA_80045 Signal peptidase | H2O [cytoplasm] + KLMA 80045 translocate 3 [cytoplasm] → KLMA_80045 [endoplasmic reticulum] + KLMA_80045_sp [endoplasmic reticulum] | several | - | - | -
KLMA_80045_export sp to cytosol | KLMA_80045_sp [endoplasmic reticulum] → KLMA 80045 sp [cytoplasm] | several | - | - | -
KLMA_80045_Survaliancecplx formation of misfoled protein_Yos9p_Hrd1p_Hrd3p | 8 Ubiquitin for Transfer [cytoplasm] + KLMA_80045_misf_G5 [endoplasmic reticulum] → 8 Ubiquitin [cytoplasm] + KLMA 80045 misf G6 [cytoplasm] | several | - | - | -
KLMA 80045 mature GLER COPI formation Arf1p Gea1p Gea2p Rer1p Erd2p Cop1p Sec26p Sec27p Sec21p Ret2p Sec28p Ret3p | 2 H2O [cytoplasm] + 2 GTP [cytoplasm] + KLMA 80045 mature[Golgi] [Golgi] → 2 H+ [cytoplasm] + 2 phosphate [cytoplasm] + 2 GDP [cytoplasm] + KLMA 80045 mature COPI G1 [cytoplasm] | several | - | - | -
KLMA 80045 mature GLER COPI uncoating and fission Rer1p Ret2p Cop1p Sec27p Sec21p Bet1p | KLMA 80045 mature COPI G1 [cytoplasm] → KLMA_80045_mature [endoplasmic reticulum] | several | - | - | -
KLMA_80049 Signal peptidase | H2O [cytoplasm] + KLMA 80049 translocate 3 [cytoplasm] → KLMA_80049 [endoplasmic reticulum] + KLMA_80049_sp [endoplasmic reticulum] | several | - | - | -
KLMA_80049_ERNG_NG_OSTC_complex ER N-glycosylation | 3 Glucose(3)Mannose(9)GlucoseNAc(2)-PP-dolichol [endoplasmic reticulum] + KLMA_80049 [endoplasmic reticulum] → 3 dolichyl phosphate[endoplasmic reticulum] + KLMA_80049_G3M9 [endoplasmic reticulum] | several | - | - | -
KLMA_80049_export sp to cytosol | KLMA_80049_sp [endoplasmic reticulum] → KLMA 80049 sp [cytoplasm] | several | - | - | -
KLMA 80049 M9 ERADM sec Sbh1p Sss1p Ssh1p Cdc48p Ubx2p Ufd1p Npl4p complex | 8 Ubiquitin for Transfer [cytoplasm] + KLMA_80049_M9_misf_G5 [endoplasmic reticulum] → 8 Ubiquitin [cytoplasm] + KLMA 80049 M9 misf G6 [cytoplasm] | several | - | - | -
KLMA 80049 M9 ERAD sec Dsk2p Rad23p Png1p Uba1p complex | KLMA 80049 M9 misf G6 [cytoplasm] → 6 N-acetyl-alpha-D-glucosamine 1-phosphate [cytoplasm] + 21 D-mannose [endoplasmic reticulum] + KLMA 80049 misfolding [cytoplasm] | several | - | - | -
KLMA 80049 M8 GNG G4 mature GLER COPI formation Arf1p Gea1p Gea2p Rer1p Erd2p Cop1p Sec26p Sec27p Sec21p Ret2p Sec28p Ret3p | 2 H2O [cytoplasm] + 2 GTP [cytoplasm] + KLMA 80049 M8 GNG G4 mature[Golgi] [Golgi] → 2 H+ [cytoplasm] + 2 phosphate [cytoplasm] + 2 GDP [cytoplasm] + KLMA 80049 M8 GNG G4 mature COPI G1 [cytoplasm] | several | - | - | -
KLMA 80049 M8 GNG G4 mature GLER COPI uncoating and fission Rer1p Ret2p Cop1p Sec27p Sec21p Bet1p | KLMA 80049 M8 GNG G4 mature COPI G1 [cytoplasm] → KLMA_80049_mature [endoplasmic reticulum] | several | - | - | -
KLMA_80054_Post_translation_PSTA_sec_BIP_NEFS_complex | 14 ATP [cytoplasm] + 14 H2O [cytoplasm] + KLMA 80054 translocate 3 [cytoplasm] → 14 H+ [cytoplasm] + 14 ADP [cytoplasm] + 14 phosphate [cytoplasm] + KLMA_80054 [endoplasmic reticulum] | several | - | - | -
KLMA_80054_Survaliancecplx formation of misfoled protein_Yos9p_Hrd1p_Hrd3p | 8 Ubiquitin for Transfer [cytoplasm] + KLMA_80054_misf_G5 [endoplasmic reticulum] → 8 Ubiquitin [cytoplasm] + KLMA 80054 misf G6 [cytoplasm] | several | - | - | -
KLMA 80054 mature LDSV Arf1p Sec3p Sec5p Sec6p Sec8p Sec10p Sec15p Exo70p Exo84p Sec4p Chc1p Clc1p | H2O [cytoplasm] + GTP [cytoplasm] + KLMA 80054 mature[Golgi] [Golgi] → H+ [cytoplasm] + phosphate [cytoplasm] + GDP [cytoplasm] + KLMA_80054_folding [cell envelope] | several | - | - | -
r_1318_16_complex_formation | KLMA_80054_folding [cell envelope] → r 1318 16 complex [cytoplasm] | several | - | - | -
r_1319_16_fwd_complex_formation | KLMA_80054_folding [cell envelope] → r 1319 16 fwd complex [cytoplasm] | several | - | - | -
r_1319_16_rvs_complex_formation | KLMA_80054_folding [cell envelope] → r 1319 16 rvs complex [cytoplasm] | several | - | - | -
r_1322_8_complex_formation | KLMA_80054_folding [cell envelope] → r 1322 8 complex [cytoplasm] | several | - | - | -
r_1327_16_complex_formation | KLMA_80054_folding [cell envelope] → r 1327 16 complex [cytoplasm] | several | - | - | -
r_1330_16_complex_formation | KLMA_80054_folding [cell envelope] → r 1330 16 complex [cytoplasm] | several | - | - | -
r_1332_11_complex_formation | KLMA_80054_folding [cell envelope] → r 1332 11 complex [cytoplasm] | several | - | - | -
r_1340_8_complex_formation | KLMA_80054_folding [cell envelope] → r 1340 8 complex [cytoplasm] | several | - | - | -
r_1342_16_complex_formation | KLMA_80054_folding [cell envelope] → r 1342 16 complex [cytoplasm] | several | - | - | -
r_1345_11_complex_formation | KLMA_80054_folding [cell envelope] → r 1345 11 complex [cytoplasm] | several | - | - | -
r_1346_5_fwd_complex_formation | KLMA_80054_folding [cell envelope] → r 1346 5 fwd complex [cytoplasm] | several | - | - | -
r_1346_5_rvs_complex_formation | KLMA_80054_folding [cell envelope] → r 1346 5 rvs complex [cytoplasm] | several | - | - | -
r_1354_16_complex_formation | KLMA_80054_folding [cell envelope] → r 1354 16 complex [cytoplasm] | several | - | - | -
r_1356_14_complex_formation | KLMA_80054_folding [cell envelope] → r 1356 14 complex [cytoplasm] | several | - | - | -
r_1357_17_complex_formation | KLMA_80054_folding [cell envelope] → r 1357 17 complex [cytoplasm] | several | - | - | -
r_1359_8_complex_formation | KLMA_80054_folding [cell envelope] → r 1359 8 complex [cytoplasm] | several | - | - | -
r_1361_16_complex_formation | KLMA_80054_folding [cell envelope] → r 1361 16 complex [cytoplasm] | several | - | - | -
r_1362_11_complex_formation | KLMA_80054_folding [cell envelope] → r 1362 11 complex [cytoplasm] | several | - | - | -
r_1363_17_complex_formation | KLMA_80054_folding [cell envelope] → r 1363 17 complex [cytoplasm] | several | - | - | -
r_1364_16_complex_formation | KLMA_80054_folding [cell envelope] → r 1364 16 complex [cytoplasm] | several | - | - | -
r_1365_16_complex_formation | KLMA_80054_folding [cell envelope] → r 1365 16 complex [cytoplasm] | several | - | - | -
r_1367_17_complex_formation | KLMA_80054_folding [cell envelope] → r 1367 17 complex [cytoplasm] | several | - | - | -
r_1368_14_complex_formation | KLMA_80054_folding [cell envelope] → r 1368 14 complex [cytoplasm] | several | - | - | -
r_1369_16_complex_formation | KLMA_80054_folding [cell envelope] → r 1369 16 complex [cytoplasm] | several | - | - | -
r_1370_8_complex_formation | KLMA_80054_folding [cell envelope] → r 1370 8 complex [cytoplasm] | several | - | - | -
r_1371_16_complex_formation | KLMA_80054_folding [cell envelope] → r 1371 16 complex [cytoplasm] | several | - | - | -
r_1373_16_complex_formation | KLMA_80054_folding [cell envelope] → r 1373 16 complex [cytoplasm] | several | - | - | -
r_1374_16_complex_formation | KLMA_80054_folding [cell envelope] → r 1374 16 complex [cytoplasm] | several | - | - | -
r_1375_16_complex_formation | KLMA_80054_folding [cell envelope] → r 1375 16 complex [cytoplasm] | several | - | - | -
r_1376_16_complex_formation | KLMA_80054_folding [cell envelope] → r 1376 16 complex [cytoplasm] | several | - | - | -
r_1377_17_complex_formation | KLMA_80054_folding [cell envelope] → r 1377 17 complex [cytoplasm] | several | - | - | -
r_1378_17_complex_formation | KLMA_80054_folding [cell envelope] → r 1378 17 complex [cytoplasm] | several | - | - | -
r_1379_16_complex_formation | KLMA_80054_folding [cell envelope] → r 1379 16 complex [cytoplasm] | several | - | - | -
r_1401_16_complex_formation | KLMA_80054_folding [cell envelope] → r 1401 16 complex [cytoplasm] | several | - | - | -
r_1402_16_complex_formation | KLMA_80054_folding [cell envelope] → r 1402 16 complex [cytoplasm] | several | - | - | -
r_1403_16_complex_formation | KLMA_80054_folding [cell envelope] → r 1403 16 complex [cytoplasm] | several | - | - | -
r_1420_4_fwd_complex_formation | KLMA_80054_folding [cell envelope] → r 1420 4 fwd complex [cytoplasm] | several | - | - | -
r_1420_4_rvs_complex_formation | KLMA_80054_folding [cell envelope] → r 1420 4 rvs complex [cytoplasm] | several | - | - | -
r_1422_4_fwd_complex_formation | KLMA_80054_folding [cell envelope] → r 1422 4 fwd complex [cytoplasm] | several | - | - | -
r_1422_4_rvs_complex_formation | KLMA_80054_folding [cell envelope] → r 1422 4 rvs complex [cytoplasm] | several | - | - | -
r_1451_7_fwd_complex_formation | KLMA_80054_folding [cell envelope] → r 1451 7 fwd complex [cytoplasm] | several | - | - | -
r_1451_7_rvs_complex_formation | KLMA_80054_folding [cell envelope] → r 1451 7 rvs complex [cytoplasm] | several | - | - | -
r_1453_7_fwd_complex_formation | KLMA_80054_folding [cell envelope] → r 1453 7 fwd complex [cytoplasm] | several | - | - | -
r_1453_7_rvs_complex_formation | KLMA_80054_folding [cell envelope] → r 1453 7 rvs complex [cytoplasm] | several | - | - | -
r_1458_7_fwd_complex_formation | KLMA_80054_folding [cell envelope] → r 1458 7 fwd complex [cytoplasm] | several | - | - | -
r_1458_7_rvs_complex_formation | KLMA_80054_folding [cell envelope] → r 1458 7 rvs complex [cytoplasm] | several | - | - | -
r_1462_5_fwd_complex_formation | KLMA_80054_folding [cell envelope] → r 1462 5 fwd complex [cytoplasm] | several | - | - | -
r_1462_5_rvs_complex_formation | KLMA_80054_folding [cell envelope] → r 1462 5 rvs complex [cytoplasm] | several | - | - | -
r_1463_5_fwd_complex_formation | KLMA_80054_folding [cell envelope] → r 1463 5 fwd complex [cytoplasm] | several | - | - | -
r_1463_5_rvs_complex_formation | KLMA_80054_folding [cell envelope] → r 1463 5 rvs complex [cytoplasm] | several | - | - | -
KLMA_80062 Signal peptidase | H2O [cytoplasm] + KLMA 80062 translocate 3 [cytoplasm] → KLMA_80062 [endoplasmic reticulum] + KLMA_80062_sp [endoplasmic reticulum] | several | - | - | -
KLMA_80062_ERNG_NG_OSTC_complex ER N-glycosylation | Glucose(3)Mannose(9)GlucoseNAc(2)-PP-dolichol [endoplasmic reticulum] + KLMA_80062 [endoplasmic reticulum] → dolichyl phosphate[endoplasmic reticulum] + KLMA_80062_G3M9 [endoplasmic reticulum] | several | - | - | -
KLMA_80062_export sp to cytosol | KLMA_80062_sp [endoplasmic reticulum] → KLMA 80062 sp [cytoplasm] | several | - | - | -
KLMA 80062 M9 ERADM sec Sbh1p Sss1p Ssh1p Cdc48p Ubx2p Ufd1p Npl4p complex | 8 Ubiquitin for Transfer [cytoplasm] + KLMA_80062_M9_misf_G5 [endoplasmic reticulum] → 8 Ubiquitin [cytoplasm] + KLMA 80062 M9 misf G6 [cytoplasm] | several | - | - | -
KLMA 80062 M9 ERAD sec Dsk2p Rad23p Png1p Uba1p complex | KLMA 80062 M9 misf G6 [cytoplasm] → 2 N-acetyl-alpha-D-glucosamine 1-phosphate [cytoplasm] + 7 D-mannose [endoplasmic reticulum] + KLMA 80062 misfolding [cytoplasm] | several | - | - | -
KLMA 80062 M8 GNG G4 mature GLER COPI formation Arf1p Gea1p Gea2p Rer1p Erd2p Cop1p Sec26p Sec27p Sec21p Ret2p Sec28p Ret3p | 2 H2O [cytoplasm] + 2 GTP [cytoplasm] + KLMA 80062 M8 GNG G4 mature[Golgi] [Golgi] → 2 H+ [cytoplasm] + 2 phosphate [cytoplasm] + 2 GDP [cytoplasm] + KLMA 80062 M8 GNG G4 mature COPI G1 [cytoplasm] | several | - | - | -
KLMA 80062 M8 GNG G4 mature GLER COPI uncoating and fission Rer1p Ret2p Cop1p Sec27p Sec21p Bet1p | KLMA 80062 M8 GNG G4 mature COPI G1 [cytoplasm] → KLMA_80062_mature [endoplasmic reticulum] | several | - | - | -
KLMA_80063 Signal peptidase | H2O [cytoplasm] + KLMA 80063 translocate 3 [cytoplasm] → KLMA_80063 [endoplasmic reticulum] + KLMA_80063_sp [endoplasmic reticulum] | several | - | - | -
KLMA_80063_OG_EROG_Pmt2p_Pmt5p_Pmt1p_Pmt6p_Pmt4p_Pmt3p_complex ER O-glycosylation | dolichyl D-mannosyl phosphate [endoplasmic reticulum] + KLMA_80063 [endoplasmic reticulum] → dolichyl phosphate[endoplasmic reticulum] + KLMA_80063_OG_M1 [endoplasmic reticulum] | several | - | - | -
KLMA_80063_export sp to cytosol | KLMA_80063_sp [endoplasmic reticulum] → KLMA 80063 sp [cytoplasm] | several | - | - | -
KLMA 80063 OG M1 ERADM sec Sbh1p Sss1p Ssh1p Cdc48p Ubx2p Ufd1p Npl4p complex | 8 Ubiquitin for Transfer [cytoplasm] + KLMA_80063_OG_M1_misf_G5 [endoplasmic reticulum] → 8 Ubiquitin [cytoplasm] + KLMA 80063 OG M1 misf G6 [cytoplasm] | several | - | - | -
KLMA 80063 OG M1 ERAD sec Dsk2p Rad23p Png1p Uba1p complex | KLMA 80063 OG M1 misf G6 [cytoplasm] → D-mannose [endoplasmic reticulum] + KLMA 80063 misfolding [cytoplasm] | several | - | - | -
KLMA 80063 OG M1 GOG G2 mature GLER COPI formation Arf1p Gea1p Gea2p Rer1p Erd2p Cop1p Sec26p Sec27p Sec21p Ret2p Sec28p Ret3p | 2 H2O [cytoplasm] + 2 GTP [cytoplasm] + KLMA 80063 OG M1 GOG G2 mature[Golgi] [Golgi] → 2 H+ [cytoplasm] + 2 phosphate [cytoplasm] + 2 GDP [cytoplasm] + KLMA 80063 OG M1 GOG G2 mature COPI G1 [cytoplasm] | several | - | - | -
KLMA 80063 OG M1 GOG G2 mature GLER COPI uncoating and fission Rer1p Ret2p Cop1p Sec27p Sec21p Bet1p | KLMA 80063 OG M1 GOG G2 mature COPI G1 [cytoplasm] → KLMA_80063_mature [endoplasmic reticulum] | several | - | - | -
KLMA_80064 Signal peptidase | H2O [cytoplasm] + KLMA 80064 translocate 3 [cytoplasm] → KLMA_80064 [endoplasmic reticulum] + KLMA_80064_sp [endoplasmic reticulum] | several | - | - | -
KLMA_80064_ERNG_NG_OSTC_complex ER N-glycosylation | Glucose(3)Mannose(9)GlucoseNAc(2)-PP-dolichol [endoplasmic reticulum] + KLMA_80064 [endoplasmic reticulum] → dolichyl phosphate[endoplasmic reticulum] + KLMA_80064_G3M9 [endoplasmic reticulum] | several | - | - | -
KLMA_80064_export sp to cytosol | KLMA_80064_sp [endoplasmic reticulum] → KLMA 80064 sp [cytoplasm] | several | - | - | -
KLMA 80064 M9 ERADM sec Sbh1p Sss1p Ssh1p Cdc48p Ubx2p Ufd1p Npl4p complex | 8 Ubiquitin for Transfer [cytoplasm] + KLMA_80064_M9_misf_G5 [endoplasmic reticulum] → 8 Ubiquitin [cytoplasm] + KLMA 80064 M9 misf G6 [cytoplasm] | several | - | - | -
KLMA 80064 M9 ERAD sec Dsk2p Rad23p Png1p Uba1p complex | KLMA 80064 M9 misf G6 [cytoplasm] → 2 N-acetyl-alpha-D-glucosamine 1-phosphate [cytoplasm] + 7 D-mannose [endoplasmic reticulum] + KLMA 80064 misfolding [cytoplasm] | several | - | - | -
KLMA 80064 M8 GNG G4 mature GLER COPI formation Arf1p Gea1p Gea2p Rer1p Erd2p Cop1p Sec26p Sec27p Sec21p Ret2p Sec28p Ret3p | 2 H2O [cytoplasm] + 2 GTP [cytoplasm] + KLMA 80064 M8 GNG G4 mature[Golgi] [Golgi] → 2 H+ [cytoplasm] + 2 phosphate [cytoplasm] + 2 GDP [cytoplasm] + KLMA 80064 M8 GNG G4 mature COPI G1 [cytoplasm] | several | - | - | -
KLMA 80064 M8 GNG G4 mature GLER COPI uncoating and fission Rer1p Ret2p Cop1p Sec27p Sec21p Bet1p | KLMA 80064 M8 GNG G4 mature COPI G1 [cytoplasm] → KLMA_80064_mature [endoplasmic reticulum] | several | - | - | -
KLMA_80068_Post_translation_PSTA_sec_BIP_NEFS_complex | 8 ATP [cytoplasm] + 8 H2O [cytoplasm] + KLMA 80068 translocate 3 [cytoplasm] → 8 H+ [cytoplasm] + 8 ADP [cytoplasm] + 8 phosphate [cytoplasm] + KLMA_80068 [endoplasmic reticulum] | several | - | - | -
KLMA_80068_Survaliancecplx formation of misfoled protein_Yos9p_Hrd1p_Hrd3p | 8 Ubiquitin for Transfer [cytoplasm] + KLMA_80068_misf_G5 [endoplasmic reticulum] → 8 Ubiquitin [cytoplasm] + KLMA 80068 misf G6 [cytoplasm] | several | - | - | -
KLMA 80068 mature LDSV Arf1p Sec3p Sec5p Sec6p Sec8p Sec10p Sec15p Exo70p Exo84p Sec4p Chc1p Clc1p | H2O [cytoplasm] + GTP [cytoplasm] + KLMA 80068 mature[Golgi] [Golgi] → H+ [cytoplasm] + phosphate [cytoplasm] + GDP [cytoplasm] + KLMA_80068_folding [cell envelope] | several | - | - | -
r_1405_10_fwd_complex_formation | KLMA_80068_folding [cell envelope] → r 1405 10 fwd complex [cytoplasm] | several | - | - | -
r_1405_10_rvs_complex_formation | KLMA_80068_folding [cell envelope] → r 1405 10 rvs complex [cytoplasm] | several | - | - | -
r_1407_10_fwd_complex_formation | KLMA_80068_folding [cell envelope] → r 1407 10 fwd complex [cytoplasm] | several | - | - | -
r_1407_10_rvs_complex_formation | KLMA_80068_folding [cell envelope] → r 1407 10 rvs complex [cytoplasm] | several | - | - | -
r_1408_8_fwd_complex_formation | KLMA_80068_folding [cell envelope] → r 1408 8 fwd complex [cytoplasm] | several | - | - | -
r_1408_8_rvs_complex_formation | KLMA_80068_folding [cell envelope] → r 1408 8 rvs complex [cytoplasm] | several | - | - | -
r_1409_10_fwd_complex_formation | KLMA_80068_folding [cell envelope] → r 1409 10 fwd complex [cytoplasm] | several | - | - | -
r_1409_10_rvs_complex_formation | KLMA_80068_folding [cell envelope] → r 1409 10 rvs complex [cytoplasm] | several | - | - | -
r_1412_8_fwd_complex_formation | KLMA_80068_folding [cell envelope] → r 1412 8 fwd complex [cytoplasm] | several | - | - | -
r_1412_8_rvs_complex_formation | KLMA_80068_folding [cell envelope] → r 1412 8 rvs complex [cytoplasm] | several | - | - | -
r_1413_8_fwd_complex_formation | KLMA_80068_folding [cell envelope] → r 1413 8 fwd complex [cytoplasm] | several | - | - | -
r_1413_8_rvs_complex_formation | KLMA_80068_folding [cell envelope] → r 1413 8 rvs complex [cytoplasm] | several | - | - | -
r_1416_8_fwd_complex_formation | KLMA_80068_folding [cell envelope] → r 1416 8 fwd complex [cytoplasm] | several | - | - | -
r_1416_8_rvs_complex_formation | KLMA_80068_folding [cell envelope] → r 1416 8 rvs complex [cytoplasm] | several | - | - | -
r_1423_11_fwd_complex_formation | KLMA_80068_folding [cell envelope] → r 1423 11 fwd complex [cytoplasm] | several | - | - | -
r_1423_11_rvs_complex_formation | KLMA_80068_folding [cell envelope] → r 1423 11 rvs complex [cytoplasm] | several | - | - | -
r_1428_5_fwd_complex_formation | KLMA_80068_folding [cell envelope] → r 1428 5 fwd complex [cytoplasm] | several | - | - | -
r_1428_5_rvs_complex_formation | KLMA_80068_folding [cell envelope] → r 1428 5 rvs complex [cytoplasm] | several | - | - | -
r_1429_8_fwd_complex_formation | KLMA_80068_folding [cell envelope] → r 1429 8 fwd complex [cytoplasm] | several | - | - | -
r_1429_8_rvs_complex_formation | KLMA_80068_folding [cell envelope] → r 1429 8 rvs complex [cytoplasm] | several | - | - | -
r_1430_10_fwd_complex_formation | KLMA_80068_folding [cell envelope] → r 1430 10 fwd complex [cytoplasm] | several | - | - | -
r_1430_10_rvs_complex_formation | KLMA_80068_folding [cell envelope] → r 1430 10 rvs complex [cytoplasm] | several | - | - | -
r_1431_10_fwd_complex_formation | KLMA_80068_folding [cell envelope] → r 1431 10 fwd complex [cytoplasm] | several | - | - | -
r_1431_10_rvs_complex_formation | KLMA_80068_folding [cell envelope] → r 1431 10 rvs complex [cytoplasm] | several | - | - | -
r_1433_9_fwd_complex_formation | KLMA_80068_folding [cell envelope] → r 1433 9 fwd complex [cytoplasm] | several | - | - | -
r_1433_9_rvs_complex_formation | KLMA_80068_folding [cell envelope] → r 1433 9 rvs complex [cytoplasm] | several | - | - | -
r_1437_9_fwd_complex_formation | KLMA_80068_folding [cell envelope] → r 1437 9 fwd complex [cytoplasm] | several | - | - | -
r_1437_9_rvs_complex_formation | KLMA_80068_folding [cell envelope] → r 1437 9 rvs complex [cytoplasm] | several | - | - | -
r_1438_5_fwd_complex_formation | KLMA_80068_folding [cell envelope] → r 1438 5 fwd complex [cytoplasm] | several | - | - | -
r_1438_5_rvs_complex_formation | KLMA_80068_folding [cell envelope] → r 1438 5 rvs complex [cytoplasm] | several | - | - | -
r_1439_4_fwd_complex_formation | KLMA_80068_folding [cell envelope] → r 1439 4 fwd complex [cytoplasm] | several | - | - | -
r_1439_4_rvs_complex_formation | KLMA_80068_folding [cell envelope] → r 1439 4 rvs complex [cytoplasm] | several | - | - | -
r_1440_4_fwd_complex_formation | KLMA_80068_folding [cell envelope] → r 1440 4 fwd complex [cytoplasm] | several | - | - | -
r_1440_4_rvs_complex_formation | KLMA_80068_folding [cell envelope] → r 1440 4 rvs complex [cytoplasm] | several | - | - | -
r_1442_10_fwd_complex_formation | KLMA_80068_folding [cell envelope] → r 1442 10 fwd complex [cytoplasm] | several | - | - | -
r_1442_10_rvs_complex_formation | KLMA_80068_folding [cell envelope] → r 1442 10 rvs complex [cytoplasm] | several | - | - | -
r_1450_3_fwd_complex_formation | KLMA_80068_folding [cell envelope] → r 1450 3 fwd complex [cytoplasm] | several | - | - | -
r_1450_3_rvs_complex_formation | KLMA_80068_folding [cell envelope] → r 1450 3 rvs complex [cytoplasm] | several | - | - | -
r_1452_26_fwd_complex_formation | KLMA_80068_folding [cell envelope] → r 1452 26 fwd complex [cytoplasm] | several | - | - | -
r_1452_26_rvs_complex_formation | KLMA_80068_folding [cell envelope] → r 1452 26 rvs complex [cytoplasm] | several | - | - | -
r_1455_22_fwd_complex_formation | KLMA_80068_folding [cell envelope] → r 1455 22 fwd complex [cytoplasm] | several | - | - | -
r_1455_22_rvs_complex_formation | KLMA_80068_folding [cell envelope] → r 1455 22 rvs complex [cytoplasm] | several | - | - | -
r_1460_30_fwd_complex_formation | KLMA_80068_folding [cell envelope] → r 1460 30 fwd complex [cytoplasm] | several | - | - | -
r_1460_30_rvs_complex_formation | KLMA_80068_folding [cell envelope] → r 1460 30 rvs complex [cytoplasm] | several | - | - | -
r_1464_31_fwd_complex_formation | KLMA_80068_folding [cell envelope] → r 1464 31 fwd complex [cytoplasm] | several | - | - | -
r_1464_31_rvs_complex_formation | KLMA_80068_folding [cell envelope] → r 1464 31 rvs complex [cytoplasm] | several | - | - | -
r_1466_10_fwd_complex_formation | KLMA_80068_folding [cell envelope] → r 1466 10 fwd complex [cytoplasm] | several | - | - | -
r_1466_10_rvs_complex_formation | KLMA_80068_folding [cell envelope] → r 1466 10 rvs complex [cytoplasm] | several | - | - | -
r_1467_23_fwd_complex_formation | KLMA_80068_folding [cell envelope] → r 1467 23 fwd complex [cytoplasm] | several | - | - | -
r_1467_23_rvs_complex_formation | KLMA_80068_folding [cell envelope] → r 1467 23 rvs complex [cytoplasm] | several | - | - | -
KLMA_80071 Signal peptidase | H2O [cytoplasm] + KLMA 80071 translocate 3 [cytoplasm] → KLMA_80071 [endoplasmic reticulum] + KLMA_80071_sp [endoplasmic reticulum] | several | - | - | -
KLMA_80071_OG_EROG_Pmt2p_Pmt5p_Pmt1p_Pmt6p_Pmt4p_Pmt3p_complex ER O-glycosylation | 2 dolichyl D-mannosyl phosphate [endoplasmic reticulum] + KLMA_80071 [endoplasmic reticulum] → 2 dolichyl phosphate[endoplasmic reticulum] + KLMA_80071_OG_M1 [endoplasmic reticulum] | several | - | - | -
KLMA_80071_OG_M1_ERNG_NG_OSTC_complex ER N-glycosylation | 5 Glucose(3)Mannose(9)GlucoseNAc(2)-PP-dolichol [endoplasmic reticulum] + KLMA_80071_OG_M1 [endoplasmic reticulum] → 5 dolichyl phosphate[endoplasmic reticulum] + KLMA_80071_OG_M1_G3M9 [endoplasmic reticulum] | several | - | - | -
KLMA_80071_export sp to cytosol | KLMA_80071_sp [endoplasmic reticulum] → KLMA 80071 sp [cytoplasm] | several | - | - | -
KLMA_80071_OG_M1_M9_Survaliancecplx formation of misfoled protein_Yos9p_Hrd1p_Hrd3p | 8 Ubiquitin for Transfer [cytoplasm] + KLMA_80071_OG_M1_M9_misf_G5 [endoplasmic reticulum] → 8 Ubiquitin [cytoplasm] + KLMA 80071 OG M1 M9 misf G6 [cytoplasm] | several | - | - | -
KLMA 80071 OG M1 M9 ERAD sec Dsk2p Rad23p Png1p Uba1p complex | KLMA 80071 OG M1 M9 misf G6 [cytoplasm] → 10 N-acetyl-alpha-D-glucosamine 1-phosphate [cytoplasm] + 37 D-mannose [endoplasmic reticulum] + KLMA 80071 misfolding [cytoplasm] | several | - | - | -
KLMA 80071 OG M1 M8 GNG G4 GOG G2 mature LDSV Arf1p Sec3p Sec5p Sec6p Sec8p Sec10p Sec15p Exo70p Exo84p Sec4p Chc1p Clc1p | H2O [cytoplasm] + GTP [cytoplasm] + KLMA 80071 OG M1 M8 GNG G4 GOG G2 mature[Golgi] [Golgi] → H+ [cytoplasm] + phosphate [cytoplasm] + GDP [cytoplasm] + KLMA_80071_folding [cell envelope] | several | - | - | -
r_1415_8_fwd_complex_formation | KLMA_80071_folding [cell envelope] → r 1415 8 fwd complex [cytoplasm] | several | - | - | -
r_1415_8_rvs_complex_formation | KLMA_80071_folding [cell envelope] → r 1415 8 rvs complex [cytoplasm] | several | - | - | -
r_1425_5_fwd_complex_formation | KLMA_80071_folding [cell envelope] → r 1425 5 fwd complex [cytoplasm] | several | - | - | -
r_1425_5_rvs_complex_formation | KLMA_80071_folding [cell envelope] → r 1425 5 rvs complex [cytoplasm] | several | - | - | -
r_1435_8_fwd_complex_formation | KLMA_80071_folding [cell envelope] → r 1435 8 fwd complex [cytoplasm] | several | - | - | -
r_1435_8_rvs_complex_formation | KLMA_80071_folding [cell envelope] → r 1435 8 rvs complex [cytoplasm] | several | - | - | -
r_1436_8_fwd_complex_formation | KLMA_80071_folding [cell envelope] → r 1436 8 fwd complex [cytoplasm] | several | - | - | -
r_1436_8_rvs_complex_formation | KLMA_80071_folding [cell envelope] → r 1436 8 rvs complex [cytoplasm] | several | - | - | -
r_1441_8_fwd_complex_formation | KLMA_80071_folding [cell envelope] → r 1441 8 fwd complex [cytoplasm] | several | - | - | -
r_1441_8_rvs_complex_formation | KLMA_80071_folding [cell envelope] → r 1441 8 rvs complex [cytoplasm] | several | - | - | -
r_1452_5_fwd_complex_formation | KLMA_80071_folding [cell envelope] → r 1452 5 fwd complex [cytoplasm] | several | - | - | -
r_1452_5_rvs_complex_formation | KLMA_80071_folding [cell envelope] → r 1452 5 rvs complex [cytoplasm] | several | - | - | -
r_1453_8_fwd_complex_formation | KLMA_80071_folding [cell envelope] → r 1453 8 fwd complex [cytoplasm] | several | - | - | -
r_1453_8_rvs_complex_formation | KLMA_80071_folding [cell envelope] → r 1453 8 rvs complex [cytoplasm] | several | - | - | -
r_1455_4_fwd_complex_formation | KLMA_80071_folding [cell envelope] → r 1455 4 fwd complex [cytoplasm] | several | - | - | -
r_1455_4_rvs_complex_formation | KLMA_80071_folding [cell envelope] → r 1455 4 rvs complex [cytoplasm] | several | - | - | -
r_1457_4_fwd_complex_formation | KLMA_80071_folding [cell envelope] → r 1457 4 fwd complex [cytoplasm] | several | - | - | -
r_1457_4_rvs_complex_formation | KLMA_80071_folding [cell envelope] → r 1457 4 rvs complex [cytoplasm] | several | - | - | -
r_1458_8_fwd_complex_formation | KLMA_80071_folding [cell envelope] → r 1458 8 fwd complex [cytoplasm] | several | - | - | -
r_1458_8_rvs_complex_formation | KLMA_80071_folding [cell envelope] → r 1458 8 rvs complex [cytoplasm] | several | - | - | -
r_1459_8_fwd_complex_formation | KLMA_80071_folding [cell envelope] → r 1459 8 fwd complex [cytoplasm] | several | - | - | -
r_1459_8_rvs_complex_formation | KLMA_80071_folding [cell envelope] → r 1459 8 rvs complex [cytoplasm] | several | - | - | -
r_1460_9_fwd_complex_formation | KLMA_80071_folding [cell envelope] → r 1460 9 fwd complex [cytoplasm] | several | - | - | -
r_1460_9_rvs_complex_formation | KLMA_80071_folding [cell envelope] → r 1460 9 rvs complex [cytoplasm] | several | - | - | -
r_1464_9_fwd_complex_formation | KLMA_80071_folding [cell envelope] → r 1464 9 fwd complex [cytoplasm] | several | - | - | -
r_1464_9_rvs_complex_formation | KLMA_80071_folding [cell envelope] → r 1464 9 rvs complex [cytoplasm] | several | - | - | -
r_1465_8_fwd_complex_formation | KLMA_80071_folding [cell envelope] → r 1465 8 fwd complex [cytoplasm] | several | - | - | -
r_1465_8_rvs_complex_formation | KLMA_80071_folding [cell envelope] → r 1465 8 rvs complex [cytoplasm] | several | - | - | -
r_1467_5_fwd_complex_formation | KLMA_80071_folding [cell envelope] → r 1467 5 fwd complex [cytoplasm] | several | - | - | -
r_1467_5_rvs_complex_formation | KLMA_80071_folding [cell envelope] → r 1467 5 rvs complex [cytoplasm] | several | - | - | -
r_1468_8_fwd_complex_formation | KLMA_80071_folding [cell envelope] → r 1468 8 fwd complex [cytoplasm] | several | - | - | -
r_1468_8_rvs_complex_formation | KLMA_80071_folding [cell envelope] → r 1468 8 rvs complex [cytoplasm] | several | - | - | -
r_1469_8_fwd_complex_formation | KLMA_80071_folding [cell envelope] → r 1469 8 fwd complex [cytoplasm] | several | - | - | -
r_1469_8_rvs_complex_formation | KLMA_80071_folding [cell envelope] → r 1469 8 rvs complex [cytoplasm] | several | - | - | -
r_1471_8_fwd_complex_formation | KLMA_80071_folding [cell envelope] → r 1471 8 fwd complex [cytoplasm] | several | - | - | -
r_1471_8_rvs_complex_formation | KLMA_80071_folding [cell envelope] → r 1471 8 rvs complex [cytoplasm] | several | - | - | -
r_1472_8_fwd_complex_formation | KLMA_80071_folding [cell envelope] → r 1472 8 fwd complex [cytoplasm] | several | - | - | -
r_1472_8_rvs_complex_formation | KLMA_80071_folding [cell envelope] → r 1472 8 rvs complex [cytoplasm] | several | - | - | -
r_1473_8_fwd_complex_formation | KLMA_80071_folding [cell envelope] → r 1473 8 fwd complex [cytoplasm] | several | - | - | -
r_1473_8_rvs_complex_formation | KLMA_80071_folding [cell envelope] → r 1473 8 rvs complex [cytoplasm] | several | - | - | -
r_1474_8_fwd_complex_formation | KLMA_80071_folding [cell envelope] → r 1474 8 fwd complex [cytoplasm] | several | - | - | -
r_1474_8_rvs_complex_formation | KLMA_80071_folding [cell envelope] → r 1474 8 rvs complex [cytoplasm] | several | - | - | -
r_1475_8_fwd_complex_formation | KLMA_80071_folding [cell envelope] → r 1475 8 fwd complex [cytoplasm] | several | - | - | -
r_1475_8_rvs_complex_formation | KLMA_80071_folding [cell envelope] → r 1475 8 rvs complex [cytoplasm] | several | - | - | -
r_1478_7_fwd_complex_formation | KLMA_80071_folding [cell envelope] → r 1478 7 fwd complex [cytoplasm] | several | - | - | -
r_1478_7_rvs_complex_formation | KLMA_80071_folding [cell envelope] → r 1478 7 rvs complex [cytoplasm] | several | - | - | -
r_1479_8_fwd_complex_formation | KLMA_80071_folding [cell envelope] → r 1479 8 fwd complex [cytoplasm] | several | - | - | -
r_1479_8_rvs_complex_formation | KLMA_80071_folding [cell envelope] → r 1479 8 rvs complex [cytoplasm] | several | - | - | -
r_1487_1_fwd_complex_formation | KLMA_80071_folding [cell envelope] → r 1487 1 fwd complex [cytoplasm] | several | - | - | -
r_1487_1_rvs_complex_formation | KLMA_80071_folding [cell envelope] → r 1487 1 rvs complex [cytoplasm] | several | - | - | -
KLMA_80074 Signal peptidase | H2O [cytoplasm] + KLMA 80074 translocate 3 [cytoplasm] → KLMA_80074 [endoplasmic reticulum] + KLMA_80074_sp [endoplasmic reticulum] | several | - | - | -
KLMA_80074_ERNG_NG_OSTC_complex ER N-glycosylation | 3 Glucose(3)Mannose(9)GlucoseNAc(2)-PP-dolichol [endoplasmic reticulum] + KLMA_80074 [endoplasmic reticulum] → 3 dolichyl phosphate[endoplasmic reticulum] + KLMA_80074_G3M9 [endoplasmic reticulum] | several | - | - | -
KLMA_80074_export sp to cytosol | KLMA_80074_sp [endoplasmic reticulum] → KLMA 80074 sp [cytoplasm] | several | - | - | -
KLMA_80074_M9_Survaliancecplx formation of misfoled protein_Yos9p_Hrd1p_Hrd3p | 8 Ubiquitin for Transfer [cytoplasm] + KLMA_80074_M9_misf_G5 [endoplasmic reticulum] → 8 Ubiquitin [cytoplasm] + KLMA 80074 M9 misf G6 [cytoplasm] | several | - | - | -
KLMA 80074 M9 ERAD sec Dsk2p Rad23p Png1p Uba1p complex | KLMA 80074 M9 misf G6 [cytoplasm] → 6 N-acetyl-alpha-D-glucosamine 1-phosphate [cytoplasm] + 21 D-mannose [endoplasmic reticulum] + KLMA 80074 misfolding [cytoplasm] | several | - | - | -
KLMA 80074 M8 GNG G4 mature LDSV Arf1p Sec3p Sec5p Sec6p Sec8p Sec10p Sec15p Exo70p Exo84p Sec4p Chc1p Clc1p | H2O [cytoplasm] + GTP [cytoplasm] + KLMA 80074 M8 GNG G4 mature[Golgi] [Golgi] → H+ [cytoplasm] + phosphate [cytoplasm] + GDP [cytoplasm] + KLMA_80074_folding [cell envelope] | several | - | - | -
r_1310_9_fwd_complex_formation | KLMA_80074_folding [cell envelope] → r 1310 9 fwd complex [cytoplasm] | several | - | - | -
r_1310_9_rvs_complex_formation | KLMA_80074_folding [cell envelope] → r 1310 9 rvs complex [cytoplasm] | several | - | - | -
r_1360_9_fwd_complex_formation | KLMA_80074_folding [cell envelope] → r 1360 9 fwd complex [cytoplasm] | several | - | - | -
r_1360_9_rvs_complex_formation | KLMA_80074_folding [cell envelope] → r 1360 9 rvs complex [cytoplasm] | several | - | - | -
r_1478_21_fwd_complex_formation | KLMA_80074_folding [cell envelope] → r 1478 21 fwd complex [cytoplasm] | several | - | - | -
r_1478_21_rvs_complex_formation | KLMA_80074_folding [cell envelope] → r 1478 21 rvs complex [cytoplasm] | several | - | - | -
KLMA_80101_Post_translation_PSTA_sec_BIP_NEFS_complex | 14 ATP [cytoplasm] + 14 H2O [cytoplasm] + KLMA 80101 translocate 3 [cytoplasm] → 14 H+ [cytoplasm] + 14 ADP [cytoplasm] + 14 phosphate [cytoplasm] + KLMA_80101 [endoplasmic reticulum] | several | - | - | -
KLMA_80101_Survaliancecplx formation of misfoled protein_Yos9p_Hrd1p_Hrd3p | 8 Ubiquitin for Transfer [cytoplasm] + KLMA_80101_misf_G5 [endoplasmic reticulum] → 8 Ubiquitin [cytoplasm] + KLMA 80101 misf G6 [cytoplasm] | several | - | - | -
KLMA 80101 mature LDSV Arf1p Sec3p Sec5p Sec6p Sec8p Sec10p Sec15p Exo70p Exo84p Sec4p Chc1p Clc1p | H2O [cytoplasm] + GTP [cytoplasm] + KLMA 80101 mature[Golgi] [Golgi] → H+ [cytoplasm] + phosphate [cytoplasm] + GDP [cytoplasm] + KLMA_80101_folding [cell envelope] | several | - | - | -
r_1321_25_fwd_complex_formation | KLMA_80101_folding [cell envelope] → r 1321 25 fwd complex [cytoplasm] | several | - | - | -
r_1321_25_rvs_complex_formation | KLMA_80101_folding [cell envelope] → r 1321 25 rvs complex [cytoplasm] | several | - | - | -
r_1323_25_fwd_complex_formation | KLMA_80101_folding [cell envelope] → r 1323 25 fwd complex [cytoplasm] | several | - | - | -
r_1323_25_rvs_complex_formation | KLMA_80101_folding [cell envelope] → r 1323 25 rvs complex [cytoplasm] | several | - | - | -
r_1324_25_fwd_complex_formation | KLMA_80101_folding [cell envelope] → r 1324 25 fwd complex [cytoplasm] | several | - | - | -
r_1324_25_rvs_complex_formation | KLMA_80101_folding [cell envelope] → r 1324 25 rvs complex [cytoplasm] | several | - | - | -
r_1326_15_fwd_complex_formation | KLMA_80101_folding [cell envelope] → r 1326 15 fwd complex [cytoplasm] | several | - | - | -
r_1326_15_rvs_complex_formation | KLMA_80101_folding [cell envelope] → r 1326 15 rvs complex [cytoplasm] | several | - | - | -
r_1331_25_fwd_complex_formation | KLMA_80101_folding [cell envelope] → r 1331 25 fwd complex [cytoplasm] | several | - | - | -
r_1331_25_rvs_complex_formation | KLMA_80101_folding [cell envelope] → r 1331 25 rvs complex [cytoplasm] | several | - | - | -
r_1334_25_fwd_complex_formation | KLMA_80101_folding [cell envelope] → r 1334 25 fwd complex [cytoplasm] | several | - | - | -
r_1334_25_rvs_complex_formation | KLMA_80101_folding [cell envelope] → r 1334 25 rvs complex [cytoplasm] | several | - | - | -
r_1335_25_fwd_complex_formation | KLMA_80101_folding [cell envelope] → r 1335 25 fwd complex [cytoplasm] | several | - | - | -
r_1335_25_rvs_complex_formation | KLMA_80101_folding [cell envelope] → r 1335 25 rvs complex [cytoplasm] | several | - | - | -
r_1336_25_fwd_complex_formation | KLMA_80101_folding [cell envelope] → r 1336 25 fwd complex [cytoplasm] | several | - | - | -
r_1336_25_rvs_complex_formation | KLMA_80101_folding [cell envelope] → r 1336 25 rvs complex [cytoplasm] | several | - | - | -
r_1337_25_fwd_complex_formation | KLMA_80101_folding [cell envelope] → r 1337 25 fwd complex [cytoplasm] | several | - | - | -
r_1337_25_rvs_complex_formation | KLMA_80101_folding [cell envelope] → r 1337 25 rvs complex [cytoplasm] | several | - | - | -
r_1338_25_fwd_complex_formation | KLMA_80101_folding [cell envelope] → r 1338 25 fwd complex [cytoplasm] | several | - | - | -
r_1338_25_rvs_complex_formation | KLMA_80101_folding [cell envelope] → r 1338 25 rvs complex [cytoplasm] | several | - | - | -
r_1339_25_fwd_complex_formation | KLMA_80101_folding [cell envelope] → r 1339 25 fwd complex [cytoplasm] | several | - | - | -
r_1339_25_rvs_complex_formation | KLMA_80101_folding [cell envelope] → r 1339 25 rvs complex [cytoplasm] | several | - | - | -
r_1343_25_fwd_complex_formation | KLMA_80101_folding [cell envelope] → r 1343 25 fwd complex [cytoplasm] | several | - | - | -
r_1343_25_rvs_complex_formation | KLMA_80101_folding [cell envelope] → r 1343 25 rvs complex [cytoplasm] | several | - | - | -
r_1344_25_fwd_complex_formation | KLMA_80101_folding [cell envelope] → r 1344 25 fwd complex [cytoplasm] | several | - | - | -
r_1344_25_rvs_complex_formation | KLMA_80101_folding [cell envelope] → r 1344 25 rvs complex [cytoplasm] | several | - | - | -
r_1350_25_fwd_complex_formation | KLMA_80101_folding [cell envelope] → r 1350 25 fwd complex [cytoplasm] | several | - | - | -
r_1350_25_rvs_complex_formation | KLMA_80101_folding [cell envelope] → r 1350 25 rvs complex [cytoplasm] | several | - | - | -
r_1355_25_fwd_complex_formation | KLMA_80101_folding [cell envelope] → r 1355 25 fwd complex [cytoplasm] | several | - | - | -
r_1355_25_rvs_complex_formation | KLMA_80101_folding [cell envelope] → r 1355 25 rvs complex [cytoplasm] | several | - | - | -
r_1380_23_fwd_complex_formation | KLMA_80101_folding [cell envelope] → r 1380 23 fwd complex [cytoplasm] | several | - | - | -
r_1380_23_rvs_complex_formation | KLMA_80101_folding [cell envelope] → r 1380 23 rvs complex [cytoplasm] | several | - | - | -
r_1381_23_fwd_complex_formation | KLMA_80101_folding [cell envelope] → r 1381 23 fwd complex [cytoplasm] | several | - | - | -
r_1381_23_rvs_complex_formation | KLMA_80101_folding [cell envelope] → r 1381 23 rvs complex [cytoplasm] | several | - | - | -
r_1382_26_fwd_complex_formation | KLMA_80101_folding [cell envelope] → r 1382 26 fwd complex [cytoplasm] | several | - | - | -
r_1382_26_rvs_complex_formation | KLMA_80101_folding [cell envelope] → r 1382 26 rvs complex [cytoplasm] | several | - | - | -
r_1390_25_fwd_complex_formation | KLMA_80101_folding [cell envelope] → r 1390 25 fwd complex [cytoplasm] | several | - | - | -
r_1390_25_rvs_complex_formation | KLMA_80101_folding [cell envelope] → r 1390 25 rvs complex [cytoplasm] | several | - | - | -
r_1392_16_fwd_complex_formation | KLMA_80101_folding [cell envelope] → r 1392 16 fwd complex [cytoplasm] | several | - | - | -
r_1392_16_rvs_complex_formation | KLMA_80101_folding [cell envelope] → r 1392 16 rvs complex [cytoplasm] | several | - | - | -